AC (cumbof/muODE): glycogen degradation II
Organism: an organism or community that the file does not name
57 reactions and 5 genes.

reaction | equation | compartment | EC | gene rule | PMID
rxn00547_c0: ATP:D-fructose 6-phosphotransferase | ATP + D-Fructose -> H+ + ADP + D-fructose-6-phosphate | cytosol | 2.7.1.1, 2.7.1.2 | CP102254_1_2760 | -
rxn00635_c0: ITP:D-fructose 6-phosphotransferase | ITP + D-Fructose -> H+ + IDP + D-fructose-6-phosphate | cytosol | 2.7.1.1, 2.7.1.2 | CP102254_1_2760 | -
rxn00778_c0: D-Ribose 1,5-phosphomutase | Ribose 1-phosphate <-> ribose-5-phosphate | cytosol | 5.4.2.7 | CP102254_1_1578 or CP102254_1_3395 | -
rxn00842_c0: dATP:D-fructose 6-phosphotransferase | D-Fructose + dATP -> H+ + D-fructose-6-phosphate + dADP | cytosol | 2.7.1.1, 2.7.1.2 | CP102254_1_2760 | -
rxn00975_c0: ATP:D-mannose 6-phosphotransferase | ATP + D-Mannose -> H+ + ADP + D-mannose-6-phosphate | cytosol | 2.7.1.1, 2.7.1.2 | CP102254_1_2760 | -
rxn00976_c0: ITP:D-mannose 6-phosphotransferase | ITP + D-Mannose -> H+ + IDP + D-mannose-6-phosphate | cytosol | 2.7.1.1, 2.7.1.2 | CP102254_1_2760 | -
rxn00978_c0: dATP:D-mannose 6-phosphotransferase | dATP + D-Mannose -> H+ + D-mannose-6-phosphate + dADP | cytosol | 2.7.1.1, 2.7.1.2 | CP102254_1_2760 | -
rxn01169_c0: ATP:beta-D-glucose 6-phosphotransferase | beta-D-Glucose + ATP -> H+ + ADP + beta-D-Glucose 6-phosphate | cytosol | 2.7.1.1, 2.7.1.2 | CP102254_1_2760 | -
rxn12204_c0: alpha-D-glucose 1,6-phosphomutase | Glucose-1-phosphate <-> beta-D-Glucose 6-phosphate | cytosol | 5.4.2.2 | CP102254_1_3395 | -
rxn01439_c0: ATP:D-glucosamine 6-phosphotransferase | ATP + GLUM -> H+ + ADP + D-Glucosamine phosphate | cytosol | 2.7.1.1, 2.7.1.2 | CP102254_1_2760 | -
rxn01442_c0: ITP:D-glucosamine 6-phosphotransferase | ITP + GLUM -> H+ + IDP + D-Glucosamine phosphate | cytosol | 2.7.1.1, 2.7.1.2 | CP102254_1_2760 | -
rxn01443_c0: dATP:D-glucosamine 6-phosphotransferase | dATP + GLUM -> H+ + D-Glucosamine phosphate + dADP | cytosol | 2.7.1.1, 2.7.1.2 | CP102254_1_2760 | -
rxn02042_c0: ATP:D-hexose 6-phosphotransferase | ATP + D-Hexose -> ADP + D-Hexose 6-phosphate | cytosol | 2.7.1.1, 2.7.1.2 | CP102254_1_2760 | -
rxn02043_c0: ITP:D-hexose 6-phosphotransferase | ITP + D-Hexose -> IDP + D-Hexose 6-phosphate | cytosol | 2.7.1.1, 2.7.1.2 | CP102254_1_2760 | -
rxn02044_c0: dATP:D-hexose 6-phosphotransferase | dATP + D-Hexose -> dADP + D-Hexose 6-phosphate | cytosol | 2.7.1.1, 2.7.1.2 | CP102254_1_2760 | -
rxn02057_c0: ATP:D-hexose 6-phosphotransferase | ATP + Sorbitol -> H+ + ADP + Sorbitol 6-phosphate | cytosol | 2.7.1.1, 2.7.1.2 | CP102254_1_2760 | -
rxn02059_c0: ITP:D-hexose 6-phosphotransferase | ITP + Sorbitol -> H+ + IDP + Sorbitol 6-phosphate | cytosol | 2.7.1.1, 2.7.1.2 | CP102254_1_2760 | -
rxn02060_c0: dATP:D-hexose 6-phosphotransferase | dATP + Sorbitol -> H+ + dADP + Sorbitol 6-phosphate | cytosol | 2.7.1.1, 2.7.1.2 | CP102254_1_2760 | -
rxn02379_c0: alpha-D-Hexose 1-phosphate 1,6-phosphomutase | alpha-D-Hexose 1-phosphate <-> alpha-D-Hexose 6-phosphate | cytosol | 5.4.2.2 | CP102254_1_3395 | -
rxn06094_c0: Dextrin 6-alpha-D-glucanohydrolase | H2O + Starch -> D-Glucose + Amylose | cytosol | 3.2.1.33, 2.4.1.25 | CP102254_1_556 | -
rxn00216_c0: ATP:D-glucose 6-phosphotransferase | D-Glucose + ATP -> H+ + ADP + D-glucose-6-phosphate | cytosol | 2.7.1.1, 2.7.1.2 | CP102254_1_2760 | -
rxn00704_c0: alpha-D-Glucose 1-phosphate 1,6-phosphomutase | Glucose-1-phosphate <-> D-glucose-6-phosphate | cytosol | 5.4.2.2 | CP102254_1_3395 | -
rxn00518_c0: ITP:D-glucose 6-phosphotransferase | D-Glucose + ITP -> H+ + D-glucose-6-phosphate + IDP | cytosol | 2.7.1.1, 2.7.1.2 | CP102254_1_2760 | -
rxn00841_c0: dATP:D-glucose 6-phosphotransferase | D-Glucose + dATP -> H+ + D-glucose-6-phosphate + dADP | cytosol | 2.7.1.1, 2.7.1.2 | CP102254_1_2760 | -
rxn08126_c0: Amylomaltase (maltotriose) | Maltose + Amylotriose <-> D-Glucose + Maltotetraose | cytosol | 2.4.1.25 | CP102254_1_556 | -
rxn08127_c0: Amylomaltase (maltotetraose) | Maltose + Maltotetraose <-> D-Glucose + Maltopentaose | cytosol | 2.4.1.25 | CP102254_1_556 | -
rxn08128_c0: Amylomaltase (maltopentaose) | Maltose + Maltopentaose <-> D-Glucose + Maltohexaose | cytosol | 2.4.1.25 | CP102254_1_556 | -
rxn08129_c0: Amylomaltase (maltohexaose) | Maltose + Maltohexaose <-> D-Glucose + Maltoheptaose | cytosol | 2.4.1.25 | CP102254_1_556 | -
rxn06096_c0: 1,4-alpha-D-Glucan:orthophosphate alpha-D-glucosyltransferase | Phosphate + Starch -> Glucose-1-phosphate + Amylose | cytosol | 2.4.1.1 | CP102254_1_2175 | -
rxn10363_c0: glycogen phosphorylase | Phosphate + branching glycogen <-> Glucose-1-phosphate + glycogen(n-1)branch | cytosol | 2.4.1.1 | CP102254_1_2175 | -
rxn15059_c0: ITP:D-glucose 6-phosphotransferase | beta-D-Glucose + ITP -> H+ + IDP + beta-D-Glucose 6-phosphate | cytosol | 2.7.1.1, 2.7.1.2 | CP102254_1_2760 | -
rxn15081_c0: ATP:D-fructose 6-phosphotransferase | ATP + D-Fructose -> H+ + ADP + 6-O-phosphonato-beta-D-fructofuranose | cytosol | 2.7.1.1, 2.7.1.2 | CP102254_1_2760 | -
rxn15084_c0: ITP:D-fructose 6-phosphotransferase | ITP + D-Fructose -> H+ + IDP + 6-O-phosphonato-beta-D-fructofuranose | cytosol | 2.7.1.1, 2.7.1.2 | CP102254_1_2760 | -
rxn15115_c0: D-Ribose 1,5-phosphomutase | Ribose 1-phosphate <-> alpha-D-Ribose 5-phosphate | cytosol | 5.4.2.7 | CP102254_1_1578 or CP102254_1_3395 | -
rxn15149_c0: dATP:D-glucose 6-phosphotransferase | beta-D-Glucose + dATP -> H+ + dADP + beta-D-Glucose 6-phosphate | cytosol | 2.7.1.1, 2.7.1.2 | CP102254_1_2760 | -
rxn15150_c0: dATP:D-fructose 6-phosphotransferase | D-Fructose + dATP -> H+ + dADP + 6-O-phosphonato-beta-D-fructofuranose | cytosol | 2.7.1.1, 2.7.1.2 | CP102254_1_2760 | -
rxn15173_c0: ATP:D-mannose 6-phosphotransferase | ATP + ALPHA-D-MANNOSE -> H+ + ADP + D-mannose-6-phosphate | cytosol | 2.7.1.1, 2.7.1.2 | CP102254_1_2760 | -
rxn15174_c0: ATP:D-mannose 6-phosphotransferase | ATP + beta-D-Mannose -> H+ + ADP + D-mannose-6-phosphate | cytosol | 2.7.1.1, 2.7.1.2 | CP102254_1_2760 | -
rxn15175_c0: ITP:D-mannose 6-phosphotransferase | ITP + ALPHA-D-MANNOSE -> H+ + IDP + D-mannose-6-phosphate | cytosol | 2.7.1.1, 2.7.1.2 | CP102254_1_2760 | -
rxn15176_c0: ITP:D-mannose 6-phosphotransferase | ITP + beta-D-Mannose -> H+ + IDP + D-mannose-6-phosphate | cytosol | 2.7.1.1, 2.7.1.2 | CP102254_1_2760 | -
rxn15180_c0: dATP:D-mannose 6-phosphotransferase | dATP + ALPHA-D-MANNOSE -> H+ + D-mannose-6-phosphate + dADP | cytosol | 2.7.1.1, 2.7.1.2 | CP102254_1_2760 | -
rxn15181_c0: dATP:D-mannose 6-phosphotransferase | dATP + beta-D-Mannose -> H+ + D-mannose-6-phosphate + dADP | cytosol | 2.7.1.1, 2.7.1.2 | CP102254_1_2760 | -
rxn15284_c0: ATP:D-glucosamine 6-phosphotransferase | ATP + beta-D-Glucosamine -> H+ + ADP + D-Glucosamine phosphate | cytosol | 2.7.1.1, 2.7.1.2 | CP102254_1_2760 | -
rxn15287_c0: ITP:D-glucosamine 6-phosphotransferase | ITP + beta-D-Glucosamine -> H+ + IDP + D-Glucosamine phosphate | cytosol | 2.7.1.1, 2.7.1.2 | CP102254_1_2760 | -
rxn15288_c0: dATP:D-glucosamine 6-phosphotransferase | dATP + beta-D-Glucosamine -> H+ + D-Glucosamine phosphate + dADP | cytosol | 2.7.1.1, 2.7.1.2 | CP102254_1_2760 | -
rxn15435_c0: ATP:D-fructose 6-phosphotransferase | ATP + FRUCTOSE -> H+ + ADP + 6-O-phosphonato-beta-D-fructofuranose | cytosol | 2.7.1.1, 2.7.1.2 | CP102254_1_2760 | -
rxn15590_c0: R06158 | H2O + Dextrin -> Amylose + ALPHA-D-GLUCOSE | cytosol | 3.2.1.33, 2.4.1.25 | CP102254_1_556 | -
rxn15058_c0: ITP:D-glucose 6-phosphotransferase | ITP + ALPHA-D-GLUCOSE -> H+ + IDP + 6-O-phosphonato-alpha-D-glucopyranose | cytosol | 2.7.1.1, 2.7.1.2 | CP102254_1_2760 | -
rxn15148_c0: dATP:D-glucose 6-phosphotransferase | dATP + ALPHA-D-GLUCOSE -> H+ + dADP + 6-O-phosphonato-alpha-D-glucopyranose | cytosol | 2.7.1.1, 2.7.1.2 | CP102254_1_2760 | -
rxn15249_c0: ATP:alpha-D-glucose 6-phosphotransferase | ATP + ALPHA-D-GLUCOSE -> H+ + ADP + 6-O-phosphonato-alpha-D-glucopyranose | cytosol | 2.7.1.1, 2.7.1.2 | CP102254_1_2760 | -
rxn15594_c0: R06185 | Phosphate + Dextrin -> Glucose-1-phosphate + Amylose | cytosol | 2.4.1.1 | CP102254_1_2175 | -
rxn90038_c0: gamma-amylase (exo, acting on n=27 starch) | 26 H2O + starch (n=27, 3xalpha1-6, 23xalpha1-4)-e0 -> 27 D-Glucose | extracellular space | 3.2.1.3 | - | -
rxn90039_c0: gamma-amylase (exo, acting on maltotridecaose) | 12 H2O + Maltotridecaose-e0 -> 13 D-Glucose | extracellular space | 3.2.1.3 | - | -
rxn90040_c0: gamma-amylase (exo, acting on Maltoundecaose) | 10 H2O + Maltoundecaose-e0 -> 11 D-Glucose | extracellular space | 3.2.1.3 | - | -
rxn90041_c0: gamma-amylase (exo, acting on Maltooctaose) | 7 H2O + Maltooctaose-e0 -> 8 D-Glucose | extracellular space | 3.2.1.3 | - | -
rxn90042_c0: gamma-amylase (exo, acting on Maltohexaose) | 5 H2O + Maltohexaose-e0 -> 6 D-Glucose | extracellular space | 3.2.1.3 | - | -
rxn90045_c0: gamma-amylase (exo, acting on n=19 starch) | 18 H2O + starch (n=19, 3xalpha1-6, 15xalpha1-4)-e0 -> 19 D-Glucose | extracellular space | 3.2.1.3 | - | -